AGORA2 Ruminococcaceae nov ERR1204059: Galactose metabolism
Organism: Ruminococcaceae nov ERR1204059
3 reactions and 3 genes.

reaction | equation | compartment | EC | gene rule | PMID
Galactokinase | ATP + D-Galactose -> ADP + D-galactopyranose 1-phosphate + H+ | cytosol | 2.7.1.6 | ERR1204059.contigs.RAST.CDS.2788 | -
Galactose-1-Phosphate Uridylyltransferase | D-galactopyranose 1-phosphate + H+ + UTP <-> Diphosphate + UDP-D-galactose(2-) | cytosol | 2.7.7.10, 2.7.7.64 | ERR1204059.contigs.RAST.CDS.2786 | -
UDPglucose 4-Epimerase | UDPglucose <-> UDP-D-galactose(2-) | cytosol | 5.1.3.2 | ERR1204059.contigs.RAST.CDS.2787 | -